Organism: Homo sapiens
Category: Metabolic

## Description
A triglyceride (TG, triacylglycerol, TAG, or triacylglyceride) is an ester derived from glycerol and three fatty acids. Triglycerides are the main constituents of body fat in humans and other animals, as well as vegetable fat. They are also present in the blood to enable the bidirectional transference of adipose fat and blood glucose from the liver, and are a major component of human skin oils. (Wikipedia) De novo biosynthesis of triglycerides is also known as the phosphatidic acid pathway, and it is mainly associated with the liver and adipose tissue. All membrane-localized enzymes are coloured dark green in the image. First, dihydroxyacetone phosphate (or glycerone phosphate) from glycolysis is used by the cytosolic enzyme glycerol-3-phosphate dehydrogenase [NAD(+)] to synthesize sn-glycerol 3-phosphate. Second, the mitochondrial outer membrane enzyme glycerol-3-phosphate acyltransferase esterifies an acyl-group to the sn-1 position of sn-glycerol 3-phosphate to form 1-acyl-sn-glycerol 3-phosphate (lysophosphatidic acid or LPA). The next three steps are localized to the endoplasmic reticulum membrane. The enzyme 1-acyl-sn-glycerol-3-phosphate acyltransferase converts LPA into phosphatidic acid (1,2-diacyl-sn-glycerol 3-phosphate) by esterifying an acyl-group to the sn-2 position of the glycerol backbone. Next, magnesium-dependent phosphatidate phosphatase catalyzes the conversion of phosphatidic acid into diacylglycerol. Last, the enzyme diacylglycerol O-acyltransferase synthesizes triacylglycerol from diacylglycerol and a fatty acyl-CoA.

## Proteins
Glycerol-3-phosphate acyltransferase 1, mitochondrial (GPAM, Q9HCL2); Glycerol-3-phosphate dehydrogenase [NAD(+)], cytoplasmic (GPD1, P21695); 1-acyl-sn-glycerol-3-phosphate acyltransferase alpha (AGPAT1, Q99943); Diacylglycerol O-acyltransferase 1 (DGAT1, O75907); Phosphatidate phosphatase LPIN1 (LPIN1, Q14693)

## Metabolites
Coenzyme A; DG(18:1(11Z)/20:0/0:0); Dihydroxyacetone phosphate; Eicosanoyl-CoA; Glycerol 3-phosphate; Hydrogen Ion; LPA(18:1(11Z)/0:0); NAD; NADH; Osbondoyl-CoA; PA(18:1(11Z)/20:0); Phosphate; TG(18:1(11Z)/20:0/22:5(4Z,7Z,10Z,13Z,16Z)); Water; cis-Vaccenoyl-CoA

## Reactions and transport
1. NADH + Dihydroxyacetone phosphate + Hydrogen Ion => NAD + Glycerol 3-phosphate; catalyst: Glycerol-3-phosphate dehydrogenase [NAD(+)], cytoplasmic (GPD1)
2. Glycerol 3-phosphate + cis-Vaccenoyl-CoA => Coenzyme A + LPA(18:1(11Z)/0:0); catalyst: Glycerol-3-phosphate acyltransferase 1, mitochondrial (GPAM)
3. Eicosanoyl-CoA + LPA(18:1(11Z)/0:0) => Coenzyme A + PA(18:1(11Z)/20:0); catalyst: 1-acyl-sn-glycerol-3-phosphate acyltransferase alpha (AGPAT1)
4. Water + PA(18:1(11Z)/20:0) => DG(18:1(11Z)/20:0/0:0) + Phosphate; catalyst: Phosphatidate phosphatase LPIN1 (LPIN1)
5. DG(18:1(11Z)/20:0/0:0) + Osbondoyl-CoA => TG(18:1(11Z)/20:0/22:5(4Z,7Z,10Z,13Z,16Z)) + Coenzyme A; catalyst: Diacylglycerol O-acyltransferase 1 (DGAT1)

## Linked pathways
Glycolysis via Dihydroxyacetone phosphate

## References
PMID 18238778, PMID 21873652, PMID 16214399, PMID 8944226, PMID 24549054, PMID 7772607, PMID 14702039, PMID 17974005

Pathway: De Novo Triacylglycerol Biosynthesis TG(18:1(11Z)/20:0/22:5(4Z,7Z,10Z,13Z,16Z)) (SMP0021737, PW022612)